consensus_com (YunliEricHsieh/IMIC): Reactions with no subsystem (part 77 of 167)
Organism: an organism or community that the file does not name
47517 reactions and 12005 genes.

- H2O + MNXM735438 + MNXM734923 => MNXM729302 + MNXM732620 + MNXM730543 in the cytosol_2. MNXR101405_c2, encoded by HLX44_RS00445 or HLX44_RS01270 or HLX44_RS02065 or HLX44_RS01945 or HLX44_RS01940 or HLX44_RS01940 or HLX44_RS01950 or HLX44_RS03615 or HLX44_RS03490 or HLX44_RS03485 or HLX44_RS02660 or HLX44_RS02730 or HLX44_RS02735 or HLX44_RS03115 or HLX44_RS03090 or HLX44_RS04715 or HLX44_RS05085 or HLX44_RS05320 or HLX44_RS04355 or HLX44_RS04540 or HLX44_RS04705 or HLX44_RS04705 or HLX44_RS04710 or HLX44_RS04710 or HLX44_RS06400 or HLX44_RS06110 or HLX44_RS05550 or HLX44_RS05895 or HLX44_RS07445 or HLX44_RS06945 or HLX44_RS06950 or HLX44_RS08935 or HLX44_RS08660 or HLX44_RS08655 or HLX44_RS08610 or HLX44_RS08420 or HLX44_RS09680 or HLX44_RS09685 or HLX44_RS09695 or HLX44_RS09720 or HLX44_RS09710 or HLX44_RS10585 or HLX44_RS10335 or HLX44_RS10215 or HLX44_RS10420 or HLX44_RS11580 or HLX44_RS11810 or HLX44_RS13630 or HLX44_RS13920 or HLX44_RS14085 or HLX44_RS14600 or HLX44_RS14470 or HLX44_RS15130 or HLX44_RS15625 or HLX44_RS16270 or HLX44_RS16270 or HLX44_RS16275 or HLX44_RS16275 or HLX44_RS16280 or HLX44_RS16310 or HLX44_RS16315 or HLX44_RS16870 or HLX44_RS16725 or HLX44_RS16790 or HLX44_RS17015 or HLX44_RS18380 or HLX44_RS18195 or HLX44_RS19465 or HLX44_RS19730 or HLX44_RS20545 or HLX44_RS21550 or HLX44_RS21890 or HLX44_RS21920 or HLX44_RS21925 or HLX44_RS21965 or HLX44_RS22855 and HLX44_RS01940 or HLX44_RS01950 or HLX44_RS01950 or HLX44_RS01950 or HLX44_RS15970 and HLX44_RS04660 and HLX44_RS08690 or HLX44_RS15015 or HLX44_RS15010 and HLX44_RS09360 and HLX44_RS11060 or HLX44_RS16585 or HLX44_RS16355 and HLX44_RS14985 and HLX44_RS15980 and HLX44_RS21205 and HLX44_RS21200 or HLX44_RS06985.
- H2O + MNXM735438 + MNXM734904 => MNXM732620 + MNXM255 + MNXM730543 in the cytosol_2. MNXR109199_c2, encoded by HLX44_RS00445 or HLX44_RS01270 or HLX44_RS02065 or HLX44_RS01945 or HLX44_RS01940 or HLX44_RS01940 or HLX44_RS01950 or HLX44_RS03615 or HLX44_RS03490 or HLX44_RS03485 or HLX44_RS02660 or HLX44_RS02730 or HLX44_RS02735 or HLX44_RS03115 or HLX44_RS03090 or HLX44_RS04715 or HLX44_RS05085 or HLX44_RS05320 or HLX44_RS04355 or HLX44_RS04540 or HLX44_RS04705 or HLX44_RS04705 or HLX44_RS04710 or HLX44_RS04710 or HLX44_RS06400 or HLX44_RS06110 or HLX44_RS05550 or HLX44_RS05895 or HLX44_RS07445 or HLX44_RS06945 or HLX44_RS06950 or HLX44_RS08935 or HLX44_RS08660 or HLX44_RS08655 or HLX44_RS08610 or HLX44_RS08420 or HLX44_RS09680 or HLX44_RS09685 or HLX44_RS09695 or HLX44_RS09720 or HLX44_RS09710 or HLX44_RS10585 or HLX44_RS10335 or HLX44_RS10215 or HLX44_RS10420 or HLX44_RS11580 or HLX44_RS11810 or HLX44_RS13630 or HLX44_RS13920 or HLX44_RS14085 or HLX44_RS14600 or HLX44_RS14470 or HLX44_RS15130 or HLX44_RS15625 or HLX44_RS16270 or HLX44_RS16270 or HLX44_RS16275 or HLX44_RS16275 or HLX44_RS16280 or HLX44_RS16310 or HLX44_RS16315 or HLX44_RS16870 or HLX44_RS16725 or HLX44_RS16790 or HLX44_RS17015 or HLX44_RS18380 or HLX44_RS18195 or HLX44_RS19465 or HLX44_RS19730 or HLX44_RS20545 or HLX44_RS21550 or HLX44_RS21890 or HLX44_RS21920 or HLX44_RS21925 or HLX44_RS21965 or HLX44_RS22855 and HLX44_RS01940 or HLX44_RS01950 or HLX44_RS01950 or HLX44_RS01950 or HLX44_RS15970 and HLX44_RS04660 and HLX44_RS08690 or HLX44_RS15015 or HLX44_RS15010 and HLX44_RS09360 and HLX44_RS11060 or HLX44_RS16585 or HLX44_RS16355 and HLX44_RS14985 and HLX44_RS15980 and HLX44_RS21205 and HLX44_RS21200 or HLX44_RS06985.
- MNXM735438 + MNXM36534 => MNXM729302 + MNXM732620 + MNXM9073 in the cytosol_2. MNXR94907_c2, encoded by HLX44_RS00445 or HLX44_RS01270 or HLX44_RS02065 or HLX44_RS01945 or HLX44_RS01940 or HLX44_RS01940 or HLX44_RS01950 or HLX44_RS03615 or HLX44_RS03490 or HLX44_RS03485 or HLX44_RS02660 or HLX44_RS02730 or HLX44_RS02735 or HLX44_RS03115 or HLX44_RS03090 or HLX44_RS04715 or HLX44_RS05085 or HLX44_RS05320 or HLX44_RS04355 or HLX44_RS04540 or HLX44_RS04705 or HLX44_RS04705 or HLX44_RS04710 or HLX44_RS04710 or HLX44_RS06400 or HLX44_RS06110 or HLX44_RS05550 or HLX44_RS05895 or HLX44_RS07445 or HLX44_RS06945 or HLX44_RS06950 or HLX44_RS08935 or HLX44_RS08660 or HLX44_RS08655 or HLX44_RS08610 or HLX44_RS08420 or HLX44_RS09680 or HLX44_RS09685 or HLX44_RS09695 or HLX44_RS09720 or HLX44_RS09710 or HLX44_RS10585 or HLX44_RS10335 or HLX44_RS10215 or HLX44_RS10420 or HLX44_RS11580 or HLX44_RS11810 or HLX44_RS13630 or HLX44_RS13920 or HLX44_RS14085 or HLX44_RS14600 or HLX44_RS14470 or HLX44_RS15130 or HLX44_RS15625 or HLX44_RS16270 or HLX44_RS16270 or HLX44_RS16275 or HLX44_RS16275 or HLX44_RS16280 or HLX44_RS16310 or HLX44_RS16315 or HLX44_RS16870 or HLX44_RS16725 or HLX44_RS16790 or HLX44_RS17015 or HLX44_RS18380 or HLX44_RS18195 or HLX44_RS19465 or HLX44_RS19730 or HLX44_RS20545 or HLX44_RS21550 or HLX44_RS21890 or HLX44_RS21920 or HLX44_RS21925 or HLX44_RS21965 or HLX44_RS22855 and HLX44_RS01940 or HLX44_RS01950 or HLX44_RS01950 or HLX44_RS01950 or HLX44_RS15970 and HLX44_RS04660 and HLX44_RS08690 or HLX44_RS15015 or HLX44_RS15010 and HLX44_RS09360 and HLX44_RS11060 or HLX44_RS16585 or HLX44_RS16355 and HLX44_RS14985 and HLX44_RS15980 and HLX44_RS21205 and HLX44_RS21200 or HLX44_RS06985.
- MNXM735438 + MNXM961 => MNXM1 + MNXM2927 in the cytosol_2. MNXR95032_c2, encoded by HLX44_RS19920.
- MNXM735438 + MNXM6850 => MNXM1 + MNXM30800 in the cytosol_2. MNXR109552_c2, encoded by HLX44_RS19920.
- MNXM735438 + MNXM2332 => MNXM1 + MNXM38063 in the cytosol_2. MNXR109554_c2, encoded by HLX44_RS19920.
- H2O + MNXM735438 + MNXM300 => MNXM732620 + MNXM69 + MNXM255 in the cytosol_2. MNXR109895_c2, encoded by HLX44_RS03615.
- H2O + MNXM735438 + MNXM3668 => MNXM732620 + MNXM69 + MNXM924 in the cytosol_2. MNXR109896_c2, encoded by HLX44_RS03615.
- MNXM738702 + MNXM735438 + MNXM6026 => H2O + MNXM5 + MNXM6694 + MNXM740736 in the cytosol_2. MNXR110820_c2, encoded by HLX44_RS10380.
- MNXM735438 + MNXM494 => MNXM1 + MNXM39 + MNXM726638 + MNXM727957 in the cytosol_2. MNXR152745_c2, encoded by HLX44_RS02710.
- MNXM735438 + MNXM494 => 2 MNXM1 + MNXM39 + MNXM276 in the cytosol_2. MNXR95227_c2, encoded by HLX44_RS02710.
- MNXM735438 + MNXM732791 => MNXM732620 + MNXM730326 in the cytosol_2. MNXR147254_c2, encoded by HLX44_RS04340 and HLX44_RS04345.
- MNXM726711 + MNXM740871 => 2 MNXM1 + MNXM1104857 in the cytosol_2. MNXR146433_c2, encoded by HLX44_RS07935.
- MNXM726711 + MNXM164684 => 2 MNXM1 + MNXM53152 in the cytosol_2. MNXR114626_c2, encoded by HLX44_RS11030 or HLX44_RS19780.
- H2O + MNXM252 => MNXM1 + MNXM465 in the cytosol_2. MNXR97428_c2, encoded by HLX44_RS08000.
- H2O + MNXM735438 + MNXM2772 => 2 MNXM1 + MNXM726339 + MNXM730246 in the cytosol_2. MNXR151920_c2, encoded by HLX44_RS19920.
- MNXM735438 + MNXM1107623 + MNXM1630 => H2O + MNXM1 + MNXM734590 + MNXM726339 + MNXM1105928 in the cytosol_2. MNXR192421_c2, encoded by HLX44_RS11580.
- H2O + MNXM735438 + MNXM7300 => MNXM729302 + MNXM732620 + MNXM3565 in the cytosol_2. MNXR97217_c2, encoded by HLX44_RS00445 or HLX44_RS01270 or HLX44_RS02065 or HLX44_RS01945 or HLX44_RS01940 or HLX44_RS01940 or HLX44_RS01950 or HLX44_RS03615 or HLX44_RS03490 or HLX44_RS03485 or HLX44_RS02660 or HLX44_RS02730 or HLX44_RS02735 or HLX44_RS03115 or HLX44_RS03090 or HLX44_RS04715 or HLX44_RS05085 or HLX44_RS05320 or HLX44_RS04355 or HLX44_RS04540 or HLX44_RS04705 or HLX44_RS04705 or HLX44_RS04710 or HLX44_RS04710 or HLX44_RS06400 or HLX44_RS06110 or HLX44_RS05550 or HLX44_RS05895 or HLX44_RS07445 or HLX44_RS06945 or HLX44_RS06950 or HLX44_RS08935 or HLX44_RS08660 or HLX44_RS08655 or HLX44_RS08610 or HLX44_RS08420 or HLX44_RS09680 or HLX44_RS09685 or HLX44_RS09695 or HLX44_RS09720 or HLX44_RS09710 or HLX44_RS10585 or HLX44_RS10335 or HLX44_RS10215 or HLX44_RS10420 or HLX44_RS11580 or HLX44_RS11810 or HLX44_RS13630 or HLX44_RS13920 or HLX44_RS14085 or HLX44_RS14600 or HLX44_RS14470 or HLX44_RS15130 or HLX44_RS15625 or HLX44_RS16270 or HLX44_RS16270 or HLX44_RS16275 or HLX44_RS16275 or HLX44_RS16280 or HLX44_RS16310 or HLX44_RS16315 or HLX44_RS16870 or HLX44_RS16725 or HLX44_RS16790 or HLX44_RS17015 or HLX44_RS18380 or HLX44_RS18195 or HLX44_RS19465 or HLX44_RS19730 or HLX44_RS20545 or HLX44_RS21550 or HLX44_RS21890 or HLX44_RS21920 or HLX44_RS21925 or HLX44_RS21965 or HLX44_RS22855 and HLX44_RS01940 or HLX44_RS01950 or HLX44_RS01950 or HLX44_RS01950 or HLX44_RS15970 and HLX44_RS04660 and HLX44_RS08690 or HLX44_RS15015 or HLX44_RS15010 and HLX44_RS09360 and HLX44_RS11060 or HLX44_RS16585 or HLX44_RS16355 and HLX44_RS14985 and HLX44_RS15980 and HLX44_RS21205 and HLX44_RS21200 or HLX44_RS06985.
- 4 MNXM735438 + 2 MNXM734792 => 2 MNXM1 + 2 MNXM732620 + 2 MNXM1107908 + MNXM7176 in the cytosol_2. MNXR191237_c2, encoded by HLX44_RS11015 or HLX44_RS11020 or HLX44_RS11385 or HLX44_RS15880.
- MNXM726864 + MNXM1106164 => MNXM1140 + MNXM1108542 in the cytosol_2. MNXR114019_c2, encoded by HLX44_RS16810.
- MNXM1140 + MNXM1108542 => MNXM726864 + MNXM1106164 in the cytosol_2. MNXR114019_c2_r, encoded by HLX44_RS16810.
- MNXM729613 => MNXM1105027 in the cytosol_2. MNXR146754_c2_r, encoded by HLX44_RS14310.
- H2O + MNXM732966 => 2 MNXM1 + MNXM108 + MNXM66 in the cytosol_2. MNXR145465_c2, encoded by HLX44_RS08870.
- MNXM1105762 + MNXM1104717 => MNXM1 + MNXM1103616 + MNXM1105937 in the cytosol_2. MNXR192173_c2_r, encoded by HLX44_RS06405 or HLX44_RS13920 or HLX44_RS13925 or HLX44_RS14795 or HLX44_RS14600.
- MNXM1105762 + MNXM1104631 => MNXM1 + MNXM1092836 + MNXM1105937 in the cytosol_2. MNXR192175_c2_r, no gene assigned.
- 2 MNXM490899 + MNXM6293 => MNXM729383 + MNXM18682 in the cytosol_2. MNXR135185_c2, encoded by HLX44_RS01500.
- MNXM729383 + MNXM741339 => 2 MNXM490899 + MNXM729081 in the cytosol_2. MNXR145127_c2_r, encoded by HLX44_RS01500.
- 2 MNXM490899 + MNXM729081 => MNXM729383 + MNXM741339 in the cytosol_2. MNXR145127_c2, encoded by HLX44_RS01500.
- MNXM1104555 + MNXM741339 => MNXM1 + MNXM726339 + MNXM1103458 + MNXM729081 in the cytosol_2. MNXR145908_c2, encoded by HLX44_RS07960 or HLX44_RS14560.
- MNXM1104679 + MNXM88341 => H2O + MNXM88338 in the cytosol_2. MNXR189592_c2_r, no gene assigned.
- MNXM1104679 + MNXM738662 => H2O + MNXM741013 in the cytosol_2. MNXR152207_c2_r, no gene assigned.
- H2O + MNXM741013 => MNXM1105731 + MNXM738656 in the cytosol_2. MNXR145563_c2, encoded by HLX44_RS01055 or HLX44_RS10305 or HLX44_RS14005 or HLX44_RS19790.
- MNXM1105731 + MNXM730139 => H2O + MNXM87121 in the cytosol_2. MNXR152195_c2, encoded by HLX44_RS01055 or HLX44_RS10305 or HLX44_RS14005 or HLX44_RS19790.
- MNXM1105731 => MNXM1105732 in the cytosol_2. MNXR95693_c2_r, encoded by HLX44_RS05475 or HLX44_RS08060 or HLX44_RS15365 or HLX44_RS17445.
- MNXM1105731 + MNXM738656 => H2O + MNXM741013 in the cytosol_2. MNXR145563_c2_r, encoded by HLX44_RS01055 or HLX44_RS10305 or HLX44_RS14005 or HLX44_RS19790.
- H2O + MNXM741013 => MNXM1104679 + MNXM738662 in the cytosol_2. MNXR152207_c2, no gene assigned.
- H2O + MNXM738662 => MNXM1105731 + MNXM741015 in the cytosol_2. MNXR152199_c2, encoded by HLX44_RS01055 or HLX44_RS10305 or HLX44_RS14005 or HLX44_RS19790.
- MNXM1105731 + MNXM741018 => H2O + MNXM738656 in the cytosol_2. MNXR152197_c2_r, encoded by HLX44_RS01055 or HLX44_RS10305 or HLX44_RS14005 or HLX44_RS19790.
- H2O + MNXM738656 => MNXM1105731 + MNXM741018 in the cytosol_2. MNXR152197_c2, encoded by HLX44_RS01055 or HLX44_RS10305 or HLX44_RS14005 or HLX44_RS19790.
- MNXM1105731 + MNXM741015 => H2O + MNXM738662 in the cytosol_2. MNXR152199_c2_r, encoded by HLX44_RS01055 or HLX44_RS10305 or HLX44_RS14005 or HLX44_RS19790.
- MNXM1105731 + MNXM741015 => H2O + MNXM741018 in the cytosol_2. MNXR152205_c2_r, no gene assigned.
- H2O + MNXM741018 => MNXM1105731 + MNXM741015 in the cytosol_2. MNXR152205_c2, no gene assigned.
- MNXM1105731 + MNXM741020 => H2O + MNXM741015 in the cytosol_2. MNXR152209_c2_r, no gene assigned.
- H2O + MNXM741015 => MNXM1105731 + MNXM741020 in the cytosol_2. MNXR152209_c2, no gene assigned.
- MNXM418 + MNXM741486 => MNXM1 + MNXM26 + MNXM732923 in the cytosol_2. MNXR152862_c2, encoded by HLX44_RS08610 or HLX44_RS10330 or HLX44_RS18195.
- MNXM418 + MNXM741486 => MNXM1 + MNXM26 + MNXM732924 in the cytosol_2. MNXR152863_c2, encoded by HLX44_RS08610 or HLX44_RS10330 or HLX44_RS18195.
- MNXM1107623 + 2 MNXM146250 => 4 MNXM1 + MNXM1105927 + 2 MNXM145882 + 2 MNXM726711 in the cytosol_2. MNXR99540_c2, encoded by HLX44_RS03495.
- MNXM1107623 + MNXM1103718 => H2O + MNXM1105927 + MNXM360 in the cytosol_2. MNXR162603_c2, encoded by HLX44_RS09840.
- MNXM1107623 + MNXM1101474 => H2O + MNXM1105927 + MNXM452 in the cytosol_2. MNXR162604_c2, encoded by HLX44_RS09840.
- MNXM1107623 + 2 MNXM146231 => 4 MNXM1 + MNXM1105927 + 2 MNXM145924 + 2 MNXM726711 in the cytosol_2. MNXR104254_c2, encoded by HLX44_RS03495.
- MNXM735438 + MNXM1107623 + MNXM1949 => H2O + MNXM1 + MNXM726339 + MNXM69 + MNXM1105928 in the cytosol_2. MNXR192427_c2, encoded by HLX44_RS11580.
- MNXM735438 + MNXM1107623 + MNXM730561 => H2O + MNXM1 + MNXM726339 + MNXM1017 + MNXM1105928 in the cytosol_2. MNXR192333_c2, encoded by HLX44_RS11580.
- MNXM735438 + MNXM1107623 + MNXM7343 => H2O + MNXM1 + MNXM75 + MNXM726339 + MNXM1105928 in the cytosol_2. MNXR192425_c2, encoded by HLX44_RS11580.
- MNXM735438 + MNXM1107623 + MNXM1485 => H2O + MNXM1 + MNXM726339 + MNXM736417 + MNXM1105928 in the cytosol_2. MNXR192423_c2, encoded by HLX44_RS11580.
- H2O + MNXM1105905 => 2 MNXM1 + MNXM727276 + MNXM1105920 in the cytosol_2. MNXR173332_c2, encoded by HLX44_RS16330.
- MNXM1105905 => H2O + MNXM1 + MNXM1104781 in the cytosol_2. MNXR189353_c2_r, encoded by HLX44_RS14975 or HLX44_RS16330.
- H2O + MNXM1104781 => MNXM726149 in the cytosol_2. MNXR151688_c2, encoded by HLX44_RS14975 or HLX44_RS16330.
- H2O + MNXM726149 => MNXM1 + MNXM727276 + MNXM1105919 in the cytosol_2. MNXR151623_c2, encoded by HLX44_RS16330.
- MNXM726149 => H2O + MNXM1104781 in the cytosol_2. MNXR151688_c2_r, encoded by HLX44_RS14975 or HLX44_RS16330.
- MNXM1101258 => MNXM1104529 in the cytosol_2. MNXR151539_c2_r, encoded by HLX44_RS09805.
- MNXM1108176 => MNXM112 in the cytosol_2. MNXR153746_c2_r, encoded by HLX44_RS12070.
- MNXM738112 => H2O + MNXM737888 in the cytosol_2. MNXR111672_c2_r, encoded by HLX44_RS14975 or HLX44_RS16330.
- H2O + MNXM737888 => MNXM738112 in the cytosol_2. MNXR111672_c2, encoded by HLX44_RS14975 or HLX44_RS16330.
- MNXM729189 => H2O + MNXM728530 in the cytosol_2. MNXR147748_c2, encoded by HLX44_RS14975 or HLX44_RS16330.
- H2O + MNXM728530 => MNXM729189 in the cytosol_2. MNXR147748_c2_r, encoded by HLX44_RS14975 or HLX44_RS16330.
- H2O + MNXM728618 => MNXM1 + MNXM1043 + MNXM740696 in the cytosol_2. MNXR150155_c2, no gene assigned.
- H2O + MNXM726235 => MNXM1 + MNXM402 + MNXM740696 in the cytosol_2. MNXR148506_c2, encoded by HLX44_RS02510 or HLX44_RS06045 or HLX44_RS05960.
- MNXM728540 + MNXM91491 => MNXM1 + MNXM740696 + MNXM4090 in the cytosol_2. MNXR150066_c2, encoded by HLX44_RS13250.
- H2O + MNXM728540 => MNXM1 + MNXM750 + MNXM740696 in the cytosol_2. MNXR150153_c2, no gene assigned.
- H2O + MNXM728548 => MNXM1 + MNXM314 + MNXM740696 in the cytosol_2. MNXR150158_c2, no gene assigned.
- MNXM728726 => H2O + MNXM728706 in the cytosol_2. MNXR152635_c2, encoded by HLX44_RS15835.
- H2O + MNXM728706 => MNXM738489 in the cytosol_2. MNXR152633_c2_r, encoded by HLX44_RS15835.
- MNXM738489 => H2O + MNXM728706 in the cytosol_2. MNXR152633_c2, encoded by HLX44_RS15835.
- MNXM738702 + MNXM4027 => MNXM5 + MNXM9 + MNXM1453 in the cytosol_2. MNXR134428_c2, encoded by HLX44_RS02940 or HLX44_RS14595.
- MNXM738702 + MNXM5925 => MNXM5 + MNXM738068 + MNXM490899 in the cytosol_2. MNXR106738_c2, encoded by HLX44_RS09345.
- MNXM738702 + MNXM735438 + MNXM1174 => H2O + MNXM5 + MNXM1107209 in the cytosol_2. MNXR191156_c2, encoded by HLX44_RS10585 or HLX44_RS13630 or HLX44_RS16790.
- MNXM731281 => MNXM146363 in the cytosol_2. MNXR134053_c2_r, encoded by HLX44_RS14310.
- MNXM731281 => MNXM5071 in the cytosol_2. MNXR173196_c2_r, encoded by HLX44_RS14310.
- MNXM5071 => MNXM731281 in the cytosol_2. MNXR173196_c2, encoded by HLX44_RS14310.
- MNXM726277 => MNXM736417 + MNXM490899 in the cytosol_2. MNXR146810_c2_r, no gene assigned.
- MNXM729261 + MNXM729350 => MNXM1 + MNXM727276 + MNXM1107828 in the cytosol_2. MNXR147580_c2, no gene assigned.
- H2O + MNXM1105857 => MNXM9 + MNXM1105842 in the cytosol_2. MNXR145650_c2, encoded by HLX44_RS15775 or HLX44_RS19430.
- MNXM1105857 => MNXM1106057 in the cytosol_2. MNXR145703_c2_r, encoded by HLX44_RS11840.
- MNXM1106057 => MNXM1105857 in the cytosol_2. MNXR145703_c2, encoded by HLX44_RS11840.
- H2O + MNXM1104890 => MNXM1102128 + MNXM728682 in the cytosol_2. MNXR173580_c2, encoded by HLX44_RS21040.
- MNXM728682 => MNXM731183 in the cytosol_2. MNXR173214_c2, encoded by HLX44_RS06165.
- MNXM731183 => MNXM728682 in the cytosol_2. MNXR173214_c2_r, encoded by HLX44_RS06165.
- MNXM1104890 + MNXM4356 => MNXM1102128 + MNXM14692 in the cytosol_2. MNXR112850_c2, encoded by HLX44_RS21040.
- MNXM729920 => MNXM1105999 in the cytosol_2. MNXR152761_c2_r, encoded by HLX44_RS17700.
- H2O + MNXM1103908 => 2 MNXM1 + MNXM727276 + MNXM872 in the cytosol_2. MNXR107991_c2, encoded by HLX44_RS16330.
- H2O + MNXM1103908 => 2 MNXM1 + MNXM727276 + MNXM872 in the cytosol_2. MNXR190438_c2, encoded by HLX44_RS16330.
- MNXM741276 => H2O + MNXM1792 in the cytosol_2. MNXR145545_c2, encoded by HLX44_RS10940.
- MNXM509 + MNXM731835 => MNXM23 + MNXM223 in the cytosol_2. MNXR101275_c2, encoded by HLX44_RS05680 and HLX44_RS05675 and HLX44_RS05670.
- H2O + MNXM1106000 => 2 MNXM1137670 in the cytosol_2. MNXR184967_c2, encoded by HLX44_RS13430.
- MNXM1106000 => MNXM1106022 in the cytosol_2. MNXR145720_c2, encoded by HLX44_RS13430 or HLX44_RS16650.
- MNXM1106022 => MNXM1106000 in the cytosol_2. MNXR145720_c2_r, encoded by HLX44_RS13430 or HLX44_RS16650.
- H2O + MNXM1106000 => 2 MNXM1105027 in the cytosol_2. MNXR192194_c2, encoded by HLX44_RS13430 or HLX44_RS16650.
- MNXM1106022 => MNXM1106002 in the cytosol_2. MNXR145722_c2_r, encoded by HLX44_RS13430 or HLX44_RS16650.
- H2O + MNXM1106002 => 2 MNXM1105027 in the cytosol_2. MNXR192195_c2, encoded by HLX44_RS13430 or HLX44_RS16650.
- MNXM1106002 => MNXM1106022 in the cytosol_2. MNXR145722_c2, encoded by HLX44_RS13430 or HLX44_RS16650.
- H2O + MNXM1561 => MNXM1 + MNXM9 + MNXM1189 in the cytosol_2. MNXR100099_c2, no gene assigned.
- MNXM644 => MNXM529 in the cytosol_2. MNXR97143_c2, encoded by HLX44_RS06795.
- MNXM529 => MNXM644 in the cytosol_2. MNXR97143_c2_r, encoded by HLX44_RS06795.
- MNXM1104453 + MNXM736126 => MNXM1 + MNXM11 + MNXM1103365 in the cytosol_2. MNXR152885_c2, encoded by HLX44_RS10155.
- MNXM1104453 + MNXM1156 => MNXM11 + MNXM3196 in the cytosol_2. MNXR190476_c2, encoded by HLX44_RS18220.
- MNXM1104453 + MNXM1413 => MNXM11 + MNXM6953 in the cytosol_2. MNXR111796_c2, encoded by HLX44_RS18220.
- MNXM1104453 + MNXM740930 => MNXM11 + MNXM5574 in the cytosol_2. MNXR146535_c2, encoded by HLX44_RS18220.
- MNXM1104453 + MNXM736127 => MNXM1 + MNXM11 + MNXM1103365 in the cytosol_2. MNXR152886_c2_r, encoded by HLX44_RS10155.
- MNXM1105131 => MNXM726902 in the cytosol_2. MNXR191966_c2_r, encoded by HLX44_RS15140.
- MNXM726902 => MNXM1105131 in the cytosol_2. MNXR191966_c2, encoded by HLX44_RS15140.
- MNXM1104531 => MNXM1104300 in the cytosol_2. MNXR145280_c2_r, no gene assigned.
- H2O + MNXM2290 => MNXM1 + MNXM1107981 + MNXM727276 in the cytosol_2. MNXR99130_c2, no gene assigned.
- H2O + MNXM820 => MNXM1 + MNXM25 + MNXM729302 + MNXM159 in the cytosol_2. MNXR104384_c2, encoded by HLX44_RS03490.
- H2O + MNXM1106007 => MNXM1104724 in the cytosol_2. MNXR153432_c2_r, encoded by HLX44_RS12195 or HLX44_RS14625 or HLX44_RS14975.
- H2O + MNXM162484 => MNXM1 + MNXM236 + MNXM740696 in the cytosol_2. MNXR136038_c2, no gene assigned.
- H2O + MNXM1880 => MNXM422 in the cytosol_2. MNXR103470_c2_r, encoded by HLX44_RS04820 or HLX44_RS11810 or HLX44_RS16810.
- MNXM1103428 + MNXM1107945 => MNXM1 + MNXM1103932 + MNXM1104559 in the cytosol_2. MNXR189916_c2, encoded by HLX44_RS08270.
- H2O + MNXM90185 => MNXM1 + MNXM740692 + MNXM750 in the cytosol_2. MNXR99125_c2, encoded by HLX44_RS13250.
- H2O + MNXM1103718 => MNXM1 + MNXM11 + MNXM1103302 in the cytosol_2. MNXR188545_c2, encoded by HLX44_RS09340 or HLX44_RS18280.
- MNXM1103718 + MNXM727502 => H2O + MNXM727218 + MNXM360 in the cytosol_2. MNXR104077_c2, encoded by HLX44_RS02325 or HLX44_RS09835 or (HLX44_RS02325 and HLX44_RS09835).
- MNXM1103718 + MNXM6076 => MNXM11 + MNXM1103500 in the cytosol_2. MNXR190828_c2, encoded by HLX44_RS09760.
- MNXM1103718 + MNXM1107945 => MNXM1 + MNXM1102191 + MNXM1103932 in the cytosol_2. MNXR189052_c2, encoded by HLX44_RS08270.
- MNXM1103718 + MNXM91919 => MNXM11 + MNXM91139 in the cytosol_2. MNXR190780_c2, encoded by HLX44_RS07475.
- 3 MNXM735438 + MNXM351 => 3 MNXM732620 + MNXM1108136 in the cytosol_2. MNXR103132_c2, encoded by HLX44_RS19775.
- 3 MNXM735438 + MNXM735625 => 3 MNXM732620 + MNXM164684 in the cytosol_2. MNXR108712_c2, encoded by HLX44_RS19775.
- H2O + MNXM1104555 => 2 MNXM1 + MNXM1103458 + MNXM58 in the cytosol_2. MNXR188613_c2, encoded by HLX44_RS15265 or HLX44_RS15380.
- H2O + MNXM1104555 => MNXM9 + MNXM1103086 in the cytosol_2. MNXR190738_c2, encoded by HLX44_RS08310.
- MNXM1104555 + MNXM320 => MNXM1 + MNXM1103458 + MNXM2415 in the cytosol_2. MNXR106881_c2, no gene assigned.
- H2O + MNXM1104543 => 2 MNXM1 + MNXM728294 + MNXM373 in the cytosol_2. MNXR190946_c2, encoded by HLX44_RS15265 or HLX44_RS15380.
- MNXM146251 => MNXM727978 in the cytosol_2. MNXR143163_c2, encoded by HLX44_RS04035.
- H2O + MNXM727978 => MNXM730267 in the cytosol_2. MNXR152226_c2, encoded by HLX44_RS14080.
- MNXM727978 => MNXM146251 in the cytosol_2. MNXR143163_c2_r, encoded by HLX44_RS04035.
- H2O + MNXM9168 => MNXM10035 in the cytosol_2. MNXR134957_c2_r, encoded by HLX44_RS05170 and HLX44_RS15835.
- MNXM731818 => MNXM123 + MNXM1108057 in the cytosol_2. MNXR146295_c2, encoded by HLX44_RS08970.
- H2O + MNXM448 => MNXM1105858 + MNXM1137670 in the cytosol_2. MNXR192042_c2, encoded by HLX44_RS16650.
- H2O + MNXM448 => MNXM1105856 + MNXM1105026 in the cytosol_2. MNXR173121_c2, encoded by HLX44_RS13430 or HLX44_RS16650.
- H2O + MNXM1104717 => MNXM1104721 in the cytosol_2. MNXR153431_c2_r, encoded by HLX44_RS12195 or HLX44_RS14625 or HLX44_RS14975.
- MNXM731056 => MNXM1103987 in the cytosol_2. MNXR99928_c2_r, encoded by HLX44_RS11450 and HLX44_RS11455.
- MNXM1103987 => MNXM1107945 in the cytosol_2. MNXR189145_c2, encoded by HLX44_RS11455 or HLX44_RS11450.
- MNXM1101474 + MNXM1107945 => MNXM1 + MNXM1102128 + MNXM1103932 in the cytosol_2. MNXR108040_c2, encoded by HLX44_RS08270.
- MNXM1107945 => MNXM1103987 in the cytosol_2. MNXR189145_c2_r, encoded by HLX44_RS11455 or HLX44_RS11450.
- MNXM392 => MNXM475 in the cytosol_2. MNXR100692_c2, no gene assigned.
- MNXM475 => MNXM392 in the cytosol_2. MNXR100692_c2_r, no gene assigned.
- H2O + MNXM1102152 => MNXM1 + MNXM9 + MNXM4133 in the cytosol_2. MNXR188535_c2, no gene assigned.
- MNXM1104783 => MNXM1105956 in the cytosol_2. MNXR135910_c2_r, encoded by HLX44_RS12195.
- H2O + MNXM1104783 => MNXM1103315 in the cytosol_2. MNXR190956_c2_r, encoded by HLX44_RS12195.
- MNXM1103315 => H2O + MNXM1104783 in the cytosol_2. MNXR190956_c2, encoded by HLX44_RS12195.
- MNXM405 => MNXM1453 in the cytosol_2. MNXR99850_c2_r, encoded by HLX44_RS15225 or HLX44_RS20150.
- MNXM1104518 => H2O + MNXM1101868 in the cytosol_2. MNXR188247_c2_r, encoded by HLX44_RS13615.
- H2O + MNXM732308 => MNXM147789 in the cytosol_2. MNXR105198_c2_r, encoded by HLX44_RS12195.
- H2O + MNXM817 => MNXM26 + MNXM741175 in the cytosol_2. MNXR95377_c2, encoded by HLX44_RS09020 or HLX44_RS12315 or HLX44_RS18785.
- MNXM649 => MNXM23 + MNXM739946 in the cytosol_2. MNXR153444_c2, encoded by HLX44_RS10795 and HLX44_RS09850.
- MNXM726150 => H2O + MNXM1 + MNXM1104781 in the cytosol_2. MNXR151686_c2_r, encoded by HLX44_RS14625 or HLX44_RS14975.
- MNXM337 => MNXM737312 in the cytosol_2. MNXR153200_c2, encoded by HLX44_RS01240 or HLX44_RS08505 or HLX44_RS09990.
- MNXM337 => MNXM799 in the cytosol_2. MNXR100784_c2, encoded by HLX44_RS09075 or HLX44_RS15985.
- H2O + MNXM799 => MNXM23 + MNXM1107702 in the cytosol_2. MNXR191964_c2, encoded by HLX44_RS10840 or HLX44_RS15975.
- H2O + MNXM799 => MNXM23 + MNXM1107703 in the cytosol_2. MNXR191965_c2, encoded by HLX44_RS15975.
- MNXM799 => MNXM23 + MNXM730078 in the cytosol_2. MNXR146373_c2, encoded by HLX44_RS08310.
- MNXM799 => MNXM337 in the cytosol_2. MNXR100784_c2_r, encoded by HLX44_RS09075 or HLX44_RS15985.
- H2O + MNXM394 => MNXM1 + MNXM11 + MNXM257 in the cytosol_2. MNXR97809_c2, encoded by HLX44_RS06920 or HLX44_RS15265 or HLX44_RS17915 or HLX44_RS18280.
- H2O + MNXM394 => MNXM1 + MNXM9 + MNXM152 in the cytosol_2. MNXR102048_c2, encoded by HLX44_RS08935.
- H2O + MNXM1101474 => MNXM1 + MNXM11 + MNXM1104823 in the cytosol_2. MNXR188547_c2, encoded by HLX44_RS15265 or HLX44_RS18280.
- MNXM1101474 + MNXM727502 => H2O + MNXM452 + MNXM727218 in the cytosol_2. MNXR104080_c2, encoded by HLX44_RS02325 or HLX44_RS09835 or (HLX44_RS02325 and HLX44_RS09835).
- H2O + MNXM1101474 => MNXM1 + MNXM9 + MNXM1102128 in the cytosol_2. MNXR188499_c2, encoded by HLX44_RS08935.
- 2 H2O + MNXM1101474 => 3 MNXM1 + 2 MNXM9 + MNXM1104823 in the cytosol_2. MNXR189002_c2, encoded by HLX44_RS08935.
- H2O + MNXM148172 => MNXM1 + MNXM4772 in the cytosol_2. MNXR96524_c2, encoded by HLX44_RS02840 or HLX44_RS05005 or HLX44_RS09655 or HLX44_RS11285 or HLX44_RS18620 or HLX44_RS18740.
- H2O + MNXM4772 => MNXM1 + 2 MNXM1101285 in the cytosol_2. MNXR101036_c2, no gene assigned.
- MNXM737603 => MNXM1103415 in the cytosol_2. MNXR188460_c2_r, encoded by HLX44_RS02745.
- 7 MNXM83 + MNXM1102546 => 7 MNXM1 + 7 MNXM11 + MNXM1137674 in the cytosol_2. MNXR195401_c2, encoded by HLX44_RS07480.
- MNXM1103344 + 4 MNXM83 => 4 MNXM1 + 4 MNXM11 + MNXM731634 in the cytosol_2. MNXR150516_c2, encoded by HLX44_RS01265 and HLX44_RS01275.
- MNXM83 + MNXM7287 => 3 MNXM1 + MNXM11 + MNXM731628 in the cytosol_2. MNXR112252_c2, encoded by HLX44_RS07480.
- MNXM83 + MNXM731628 => MNXM1 + MNXM11 + MNXM1137674 in the cytosol_2. MNXR110952_c2, encoded by HLX44_RS07480.
- MNXM83 + MNXM7288 => MNXM1 + MNXM11 + MNXM7287 in the cytosol_2. MNXR112251_c2, encoded by HLX44_RS07480.
- MNXM83 + MNXM726465 => MNXM1 + MNXM11 + MNXM731634 in the cytosol_2. MNXR145197_c2, encoded by HLX44_RS01265 and HLX44_RS01275.
- MNXM83 + MNXM7285 => MNXM1 + MNXM11 + MNXM7288 in the cytosol_2. MNXR112250_c2, encoded by HLX44_RS07480.
- MNXM83 + MNXM7286 => MNXM1 + MNXM11 + MNXM7285 in the cytosol_2. MNXR112249_c2, encoded by HLX44_RS07480.
- MNXM1103344 + MNXM83 => MNXM1 + MNXM11 + MNXM1102546 in the cytosol_2. MNXR191093_c2, encoded by HLX44_RS07480.
- MNXM83 + MNXM728266 => MNXM1 + MNXM11 + MNXM732668 in the cytosol_2. MNXR145011_c2, encoded by HLX44_RS01265 or HLX44_RS01275.
- MNXM83 + MNXM732668 => MNXM1 + MNXM11 + MNXM726465 in the cytosol_2. MNXR146117_c2, encoded by HLX44_RS01265 or HLX44_RS01275.
- H2O + MNXM328 => MNXM118 + MNXM117 in the cytosol_2. MNXR95554_c2, encoded by HLX44_RS13970.
- H2O + MNXM1103300 => 2 MNXM1 + MNXM728294 + MNXM1108016 in the cytosol_2. MNXR190936_c2, encoded by HLX44_RS15265 or HLX44_RS15380.
- H2O + MNXM728132 => MNXM1 + MNXM11 + MNXM729421 in the cytosol_2. MNXR146120_c2, encoded by HLX44_RS09355 or HLX44_RS18280.
- H2O + MNXM729421 => MNXM1397 in the cytosol_2. MNXR146118_c2, encoded by HLX44_RS09355.
- MNXM1397 => MNXM1408 in the cytosol_2. MNXR103169_c2, encoded by HLX44_RS09365.
- MNXM1408 => MNXM1397 in the cytosol_2. MNXR103169_c2_r, encoded by HLX44_RS09365.
- MNXM1397 => H2O + MNXM729422 in the cytosol_2. MNXR146119_c2_r, encoded by HLX44_RS09355.
- H2O + MNXM729422 => MNXM1397 in the cytosol_2. MNXR146119_c2, encoded by HLX44_RS09355.
- MNXM731817 => MNXM123 + MNXM1108056 in the cytosol_2. MNXR146294_c2, encoded by HLX44_RS08970.
- MNXM1108056 => H2O + MNXM6359 in the cytosol_2. MNXR192414_c2, spontaneous (no gene).
- MNXM735438 + MNXM645 => MNXM1 + MNXM1107920 in the cytosol_2. MNXR192380_c2, encoded by HLX44_RS14070.
- MNXM1489 => MNXM1455 in the cytosol_2. MNXR103156_c2, encoded by HLX44_RS01220.
- MNXM727501 + 2 MNXM146231 => 4 MNXM1 + MNXM270 + 2 MNXM145924 + 2 MNXM726711 in the cytosol_2. MNXR104255_c2, encoded by HLX44_RS03495.
- H2O + MNXM1103344 + MNXM249 => MNXM11 + MNXM1107744 in the cytosol_2. MNXR115959_c2, encoded by HLX44_RS17065.
- H2O + MNXM1103344 => MNXM1 + MNXM11 + MNXM727075 in the cytosol_2. MNXR112213_c2, encoded by HLX44_RS02060.
- MNXM664 => MNXM1137654 in the cytosol_2. MNXR195383_c2, no gene assigned.
- H2O + MNXM829 => MNXM1 + MNXM716 in the cytosol_2. MNXR102247_c2, no gene assigned.
- Iron (Fe3+) + Enterochelin => Fe-enterochlin in the extracellular space. MNXR135812_e2, no gene assigned.
- 2 Citrate [extracellular space] + Iron (Fe3+) [extracellular space] + H2O [cytosol_5] + MNXM3 [cytosol_5] => MNXM1 [cytosol_5] + MNXM9 [cytosol_5] + MNXM40333 [cytosol_5] + 2 MNXM1107753 [cytosol_5] + MNXM726712 [cytosol_5]. MNXR99538_c5, encoded by HLX47_RS11560 or HLX47_RS02845 or HLX47_RS10785.
- MNXM1107753 => H2O + MNXM1092518 in the cytosol_5. MNXR154367_c5, encoded by HLX47_RS05695.
- H2O + MNXM1092518 => MNXM89661 in the cytosol_5. MNXR191427_c5, encoded by HLX47_RS06470 or HLX47_RS11525.
- MNXM5 + MNXM89661 => MNXM1 + MNXM738702 + MNXM1093495 in the cytosol_5. MNXR191204_c5, encoded by HLX47_RS06790 and HLX47_RS06800.
- MNXM1 + MNXM1093495 => MNXM13 + MNXM20 in the cytosol_5. MNXR105305_c5, no gene assigned.
- MNXM13 + MNXM1105983 => MNXM1 + MNXM737371 in the cytosol_5. MNXR108735_c5, encoded by HLX47_RS05750 or HLX47_RS09295.
- MNXM1 + MNXM555 => MNXM13 + MNXM274 in the cytosol_5. MNXR134285_c5_r, no gene assigned.
- MNXM13 + MNXM3 + MNXM729302 => 2 MNXM1 + MNXM40333 + MNXM138 in the cytosol_5. MNXR153145_c5, encoded by HLX47_RS09270.
- MNXM1108206 + MNXM138 => MNXM1 + MNXM9 + MNXM465 in the cytosol_5. MNXR192558_c5, encoded by HLX47_RS11790.
- MNXM1 + MNXM10 + MNXM114283 => MNXM1565 + MNXM8 in the cytosol_5. MNXR94787_c5, no gene assigned.
- MNXM1565 + MNXM8 => MNXM1 + MNXM10 + MNXM963 in the cytosol_5. MNXR100801_c5_r, encoded by HLX47_RS01445.
- MNXM10 + MNXM473 => MNXM8 + MNXM1093929 in the cytosol_5. MNXR154175_c5, encoded by HLX47_RS09380.
- MNXM8 + MNXM1093929 => MNXM10 + MNXM473 in the cytosol_5. MNXR154175_c5_r, no gene assigned.
- MNXM1 + MNXM10 + MNXM435 => MNXM8 + MNXM89612 in the cytosol_5. MNXR95709_c5, encoded by HLX47_RS04565 or HLX47_RS12785 or HLX47_RS13120.
- MNXM3 + MNXM89612 => MNXM1 + MNXM40333 + MNXM66 in the cytosol_5. MNXR100348_c5, encoded by HLX47_RS00625.
- MNXM1 + MNXM1024 + MNXM1103447 => MNXM13 + MNXM9096 in the cytosol_5. MNXR190442_c5, encoded by HLX47_RS10400.
- MNXM13 + H2O => MNXM1 + MNXM60 in the cytosol_5. MNXR100482_c5, no gene assigned.
- MNXM1 + MNXM1103447 => MNXM13 + MNXM2604 in the cytosol_5. MNXR190444_c5, encoded by HLX47_RS10400.
- MNXM13 + H2O + MNXM73 => MNXM1 + MNXM9 + MNXM46 in the cytosol_5. MNXR103096_c5, encoded by HLX47_RS10955.
- MNXM1 + MNXM738702 + MNXM963 => MNXM341 + MNXM5 in the cytosol_5. MNXR95065_c5, encoded by HLX47_RS03185.
- MNXM8 + MNXM341 => MNXM1 + MNXM10 + MNXM963 in the cytosol_5. MNXR107148_c5, encoded by HLX47_RS09230 or HLX47_RS09225.
- MNXM1 + MNXM10 + MNXM75 => MNXM8 + MNXM1108092 in the cytosol_5. MNXR95725_c5, no gene assigned.
- MNXM5 + MNXM1108092 => MNXM1 + MNXM738702 + MNXM75 in the cytosol_5. MNXR95726_c5, encoded by HLX47_RS12220.
- MNXM1 + MNXM2124 => MNXM13 + MNXM2212 in the cytosol_5. MNXR110575_c5, encoded by HLX47_RS09380 or HLX47_RS09225.
- MNXM13 + H2O + MNXM3 + MNXM1105983 => 2 MNXM1 + MNXM9 + MNXM40333 + MNXM737371 in the cytosol_5. MNXR136160_c5, encoded by HLX47_RS10485.
- MNXM1 + MNXM23 + MNXM159 => MNXM13 + MNXM726902 in the cytosol_5. MNXR151587_c5, encoded by HLX47_RS05220.
- MNXM13 + H2O + MNXM3 + MNXM117 => 2 MNXM1 + MNXM9 + MNXM40333 + MNXM1122 in the cytosol_5. MNXR124092_c5, encoded by HLX47_RS03575 or HLX47_RS07665.
- 3 MNXM1 + H2O + MNXM1122 => 2 MNXM13 + 2 MNXM729302 in the cytosol_5. MNXR95786_c5, no gene assigned.
- MNXM1 + MNXM13 + 2 MNXM169 => 2 MNXM178 + MNXM39 in the cytosol_5. rxn90070_c5, encoded by HLX47_RS03945.
- H2O + 2 MNXM178 + MNXM726637 => 2 MNXM1 + MNXM13 + 2 MNXM169 in the cytosol_5. MNXR149765_c5, encoded by HLX47_RS08455.
- MNXM13 + H2O + 2 MNXM3 + MNXM729302 => 3 MNXM1 + MNXM9 + 2 MNXM40333 + MNXM138 in the cytosol_5. MNXR96884_c5, encoded by HLX47_RS04105.
- MNXM741175 + MNXM138 => MNXM1 + MNXM9 + MNXM732471 in the cytosol_5. MNXR102137_c5, encoded by HLX47_RS06920 and HLX47_RS01360.
- MNXM1 + MNXM1103847 => MNXM13 + MNXM664 in the cytosol_5. MNXR95270_c5, encoded by HLX47_RS10090 and HLX47_RS10095.
- MNXM13 + MNXM727276 + MNXM405 => MNXM1 + MNXM1104774 + MNXM29 in the cytosol_5. MNXR190650_c5_r, encoded by HLX47_RS07950.
- MNXM1104774 + MNXM716 => MNXM1105939 + MNXM25 in the cytosol_5. MNXR190460_c5, encoded by HLX47_RS00660.
- MNXM727276 + MNXM1105939 => MNXM1104774 + MNXM1104266 in the cytosol_5. MNXR190462_c5, no gene assigned.
- MNXM1104266 + MNXM729595 => MNXM1103802 + MNXM26 in the cytosol_5. MNXR190492_c5, no gene assigned.
- MNXM1 + MNXM10 + MNXM1103802 => MNXM8 + MNXM1105912 in the cytosol_5. MNXR189650_c5, encoded by HLX47_RS06930.
- MNXM8 + MNXM1105912 => MNXM1 + MNXM10 + MNXM1103802 in the cytosol_5. MNXR189650_c5_r, encoded by HLX47_RS06930.
- MNXM1 + MNXM10 + MNXM1744 => MNXM90191 + MNXM8 in the cytosol_5. MNXR95790_c5, encoded by HLX47_RS08120.
- MNXM8 + MNXM1018 => MNXM1 + MNXM10 + MNXM731281 in the cytosol_5. MNXR152733_c5, no gene assigned.
- MNXM1 + MNXM10 + MNXM148224 => MNXM8 + MNXM1102194 in the cytosol_5. MNXR155800_c5, encoded by HLX47_RS10315.
- MNXM735438 + MNXM1102194 + MNXM741664 => H2O + MNXM148224 + MNXM76 in the cytosol_5. MNXR160669_c5, encoded by HLX47_RS02185 and HLX47_RS02175 and HLX47_RS02170 and HLX47_RS02180.
- MNXM3 + MNXM738068 + MNXM622 + MNXM76 => MNXM1 + MNXM13 + H2O + MNXM11 + MNXM728294 + MNXM1105732 + MNXM960 + MNXM107505 in the cytosol_5. MNXR104858_c5, encoded by HLX47_RS07905.
- H2O + MNXM8 + MNXM1105732 => MNXM1 + MNXM10 + MNXM23 + MNXM729302 in the cytosol_5. MNXR154530_c5, no gene assigned.
- MNXM1 + MNXM10 + MNXM606 => H2O + MNXM8 + MNXM132 in the cytosol_5. MNXR97524_c5, encoded by HLX47_RS00270 or HLX47_RS02635.
- MNXM132 + MNXM83 => MNXM11 + MNXM100 in the cytosol_5. MNXR97512_c5, encoded by HLX47_RS02610.
- MNXM83 + MNXM100 => MNXM11 + MNXM1103344 in the cytosol_5. MNXR191085_c5, no gene assigned.
- MNXM83 + MNXM1103344 => MNXM11 + MNXM728266 in the cytosol_5. MNXR153608_c5, encoded by HLX47_RS00750 and HLX47_RS10145 and HLX47_RS10150.
- MNXM11 + MNXM1103557 => MNXM1104453 + MNXM235 in the cytosol_5. MNXR188600_c5, encoded by HLX47_RS07620.
- MNXM168 + MNXM1104453 => MNXM11 + MNXM728294 in the cytosol_5. MNXR190607_c5, encoded by HLX47_RS11655.
- H2O + MNXM11 => MNXM1 + 2 MNXM9 in the cytosol_5. MNXR145285_c5, encoded by HLX47_RS11040.
- MNXM1 + 2 MNXM23 => MNXM13 + MNXM1103847 in the cytosol_5. MNXR146819_c5, encoded by HLX47_RS02775 or HLX47_RS10090 and HLX47_RS06300 or HLX47_RS10095 or HLX47_RS11920.
- MNXM1103847 => MNXM1091741 in the cytosol_5. MNXR153855_c5, no gene assigned.
- MNXM1 + MNXM1091741 + MNXM738702 => MNXM5 + MNXM734 in the cytosol_5. MNXR159018_c5_r, encoded by HLX47_RS05840 or HLX47_RS11300.
- MNXM5 + MNXM664 => MNXM1 + MNXM738702 + MNXM1467 in the cytosol_5. MNXR95421_c5, encoded by HLX47_RS06125 and HLX47_RS11760.
- MNXM1 + MNXM10 + MNXM1467 => MNXM8 + MNXM1137654 in the cytosol_5. MNXR195416_c5, encoded by HLX47_RS05740 or HLX47_RS06420 or HLX47_RS09090 or HLX47_RS09100.
- MNXM1137654 => MNXM664 in the cytosol_5. MNXR195383_c5_r, encoded by HLX47_RS02205 or HLX47_RS08010.
- MNXM8 + MNXM664 => MNXM1 + MNXM10 + MNXM1467 in the cytosol_5. MNXR95419_c5, encoded by HLX47_RS06125 or (HLX47_RS06125 and HLX47_RS11760).
- MNXM1 + MNXM10 + MNXM270 => MNXM8 + MNXM727501 in the cytosol_5. MNXR153584_c5, encoded by HLX47_RS05720 or HLX47_RS10715.
- MNXM727501 + 2 MNXM730707 => 2 MNXM1 + MNXM270 + 2 MNXM726711 + 2 MNXM883 in the cytosol_5. MNXR99545_c5, encoded by HLX47_RS12125.
- MNXM1 + MNXM23 + MNXM256 => MNXM13 + MNXM148281 in the cytosol_5. MNXR95272_c5, encoded by HLX47_RS10090 and HLX47_RS10095.
- 2 MNXM1 + MNXM13 + 2 MNXM169 => H2O + 2 MNXM178 + MNXM726637 in the cytosol_5. MNXR149765_c5_r, encoded by HLX47_RS02615.
- MNXM738068 + MNXM178 + MNXM732961 + MNXM76 => 2 MNXM1 + MNXM13 + H2O + MNXM23 + MNXM729302 + MNXM962 + MNXM169 + MNXM107505 in the cytosol_5. MNXR104863_c5, encoded by HLX47_RS07905.
- MNXM1 + MNXM13 + MNXM1104270 => MNXM1104451 in the cytosol_5. MNXR190384_c5_r, encoded by HLX47_RS09630.
- MNXM1104451 => MNXM1 + MNXM13 + MNXM1104270 in the cytosol_5. MNXR190384_c5, encoded by HLX47_RS05415.
- MNXM1105762 + MNXM1104270 => MNXM1 + MNXM1105937 + MNXM1104300 in the cytosol_5. MNXR192395_c5, encoded by HLX47_RS06920 and HLX47_RS01360.
- MNXM9 + MNXM1104300 => MNXM727276 + MNXM2105 in the cytosol_5. MNXR145910_c5, no gene assigned.
- MNXM727276 + MNXM2105 => MNXM9 + MNXM1104300 in the cytosol_5. MNXR145910_c5_r, no gene assigned.
- MNXM1104266 + MNXM1104300 => MNXM727276 + MNXM1104699 in the cytosol_5. MNXR152737_c5, encoded by HLX47_RS10030.
- MNXM1 + MNXM10 + MNXM1104699 => MNXM8 + MNXM1104721 in the cytosol_5. MNXR188200_c5, encoded by HLX47_RS06930.
- MNXM1104721 => H2O + MNXM1104717 in the cytosol_5. MNXR153431_c5, encoded by HLX47_RS05875 or HLX47_RS06980 or HLX47_RS06975.
- H2O + MNXM1104717 => MNXM1104721 in the cytosol_5. MNXR153431_c5_r, encoded by HLX47_RS05875 or HLX47_RS06980 or HLX47_RS06975.
- MNXM8 + MNXM1104721 => MNXM1 + MNXM10 + MNXM1104699 in the cytosol_5. MNXR188200_c5_r, encoded by HLX47_RS06930.
- MNXM1 + MNXM10 + MNXM1105927 => MNXM8 + MNXM1107623 in the cytosol_5. MNXR192657_c5, encoded by HLX47_RS07535.
- MNXM735438 + MNXM1107623 + MNXM218 => 6 MNXM1 + MNXM75 + MNXM1105927 + MNXM107 in the cytosol_5. MNXR159783_c5, encoded by HLX47_RS03160.